Lipopolysaccharide biosynthesis in Salmonella enterica subsp enterica serovar Enteritidis str 78 1757
Subsystem of AGORA2 Salmonella enterica subsp enterica serovar Enteritidis str 78 1757, a genome-scale metabolic model of Salmonella enterica subsp enterica serovar Enteritidis str 78 1757, version 2.01. It holds 30 reactions and 23 genes.

1. 3-deoxy-D-manno-octulosonic-acid 8-phosphate synthease, reversible (KDOPSr), EC 2.5.1.55
   D-Arabinose 5-phosphate + H2O + Phosphoenolpyruvate <=> 3-Deoxy-D-manno-octulosonate 8-phosphate + phosphate  (cytosol)
   Genes: SEEE1757_RS34610

2. 3-deoxy-manno-octulosonate-8-phosphatase (KDOPP), EC 3.1.3.45
   H2O + 3-Deoxy-D-manno-octulosonate 8-phosphate => 3-Deoxy-D-manno-2-octulosonate + phosphate  (cytosol)
   Genes: SEEE1757_RS31550

3. 3-deoxy-manno-octulosonate cytidylyltransferase (KDOCT2), EC 2.7.7.38
   CTP + 3-Deoxy-D-manno-2-octulosonate => CMP-3-deoxy-D-manno-octulosonate + Diphosphate  (cytosol)
   Genes: SEEE1757_RS32815

4. 3-deoxy-D-manno-octulosonic acid transferase (CDOSKT), EC 2.4.99.13
   CMP-3-deoxy-D-manno-octulosonate + KDO-lipid IV(A) <=> CMP + H+ + KDO(2)-lipid IV(A)  (cytosol)

5. Endotoxin Synthesis (lauroyl transferase) (EDTXS1), EC 2.3.1.-
   Dodecanoyl-ACP (n-C12:0ACP) + KDO(2)-lipid IV(A) => acyl carrier protein + KDO(2)-lipid IV(A) with laurate  (cytosol)
   Genes: SEEE1757_RS33930 or SEEE1757_RS25440 or SEEE1757_RS37780

6. Endotoxin Synthesis (myristoyl transferase) (EDTXS2), EC 2.3.1.-
   KDO(2)-lipid IV(A) with laurate + Myristoyl-ACP (n-C14:0ACP) => acyl carrier protein + KDO(2)-lipid (A)  (cytosol)

7. heptosyltransferase I (LPS core synthesis) (HEPT1), EC 2.4.1.-
   ADP-L-glycero-D-manno-heptose + KDO(2)-lipid (A) => ADP + H+ + heptosyl-kdo2-lipidA  (cytosol)
   Genes: SEEE1757_RS30980

8. heptosyltransferase II (LPS core synthesis) (HEPT2), EC 2.4.1.-
   ADP-L-glycero-D-manno-heptose + heptosyl-kdo2-lipidA => ADP + H+ + heptosyl-heptosyl-kdo2-lipidA  (cytosol)
   Genes: SEEE1757_RS30985

9. LPS heptose kinase I (LPS core synthesis) (HEPK1), EC 2.7.1.166
   ATP + heptosyl-heptosyl-kdo2-lipidA => ADP + H+ + phospho-heptosyl-heptosyl-kdo2-lipidA  (cytosol)
   Genes: SEEE1757_RS30935

10. heptosyltransferase III (LPS core synthesis) (HEPT3), EC 2.4.1.-
   ADP-L-glycero-D-manno-heptose + phospho-heptosyl-heptosyl-kdo2-lipidA => ADP + H+ + heptosyl-phospho-heptosyl-heptosyl-kdo2-lipidA  (cytosol)
   Genes: SEEE1757_RS30925

11. LPS heptose kinase II (LPS core synthesis) (HEPK2), EC 2.7.1.167
   ATP + heptosyl-phospho-heptosyl-heptosyl-kdo2-lipidA => ADP + H+ + phospho-heptosyl-phospho-heptosyl-heptosyl-kdo2-lipidA  (cytosol)
   Genes: SEEE1757_RS30960

12. 3-deoxy-D-manno-octulosonic acid transferase III (LPS core biosynthesis) (MOAT3C), EC 2.4.99.12
   CMP-3-deoxy-D-manno-octulosonate + phospho-heptosyl-phospho-heptosyl-heptosyl-kdo2-lipidA => CMP + H+ + kdo-phospho-heptosyl-phospho-heptosyl-heptosyl-kdo2-lipidA  (cytosol)
   Genes: SEEE1757_RS30965

13. rhamnosyltransferase I (LPS core biosynthesis) (RHAT1), EC 2.4.1.-
   dTDP-L-rhamnose + kdo-phospho-heptosyl-phospho-heptosyl-heptosyl-kdo2-lipidA => dTDP + H+ + inner core oligosaccharide lipid A (E coli)  (cytosol)

14. glucosyltransferase I (LPS core synthesis) (GLCTR1), EC 2.4.1.-
   inner core oligosaccharide lipid A (E coli) + UDPglucose => glucosyl-inner core oligosaccharide lipid A + H+ + UDP  (cytosol)
   Genes: SEEE1757_RS30930

15. galactosyltransferase I (LPS core synthesis) (GALT1), EC 2.4.1.-
   glucosyl-inner core oligosaccharide lipid A + UDPglucose => galactosyl-glucosyl-inner core oligosaccharide lipid A + H+ + UDP  (cytosol)
   Genes: SEEE1757_RS30945

16. glucosyltransferase II (LPS core synthesis) (GLCTR2), EC 2.4.1.-
   galactosyl-glucosyl-inner core oligosaccharide lipid A + UDPglucose => glucosyl-galactosyl-glucosyl-inner core oligosaccharide lipid A + H+ + UDP  (cytosol)

17. glucosyltransferase III (LPS core synthesis) (GLCTR3), EC 2.4.1.-
   glucosyl-galactosyl-glucosyl-inner core oligosaccharide lipid A + UDPglucose => glucosyl-glucosyl-galactosyl-glucosyl-inner core oligosaccharide lipid A + H+ + UDP  (cytosol)

18. heptosyltransferase IV (LPS core synthesis) (HEPT4), EC 2.4.1.56
   ADP-L-glycero-D-manno-heptose + glucosyl-glucosyl-galactosyl-glucosyl-inner core oligosaccharide lipid A => ADP + core oligosaccharide lipid A + H+  (cytosol)
   Genes: SEEE1757_RS30970

19. 3-deoxy-D-manno-octulosonic acid transferase (MOAT), EC 2.4.99.12
   CMP-3-deoxy-D-manno-octulosonate + 2,3,23-Tetrakis(beta-hydroxymyristoyl)-D-glucosaminyl-1,6-beta-D-glucosamine 1,4-bisphosphate => CMP + H+ + KDO-lipid IV(A)  (cytosol)

20. sedoheptulose 7-phosphate isomerase (reversible) (S7PIr), EC 5.3.1.-
   Sedoheptulose 7-phosphate <=> D-Glycero-D-manno-heptose 7-phosphate  (cytosol)

21. D-glycero-D-manno-heptose 7-phosphate kinase (GMHEPK), EC 2.7.1.167, 2.7.7.70
   ATP + D-Glycero-D-manno-heptose 7-phosphate => ADP + D-Glycero-D-manno-heptose 1,7-bisphosphate + H+  (cytosol)

22. D-glycero-D-manno-heptose 1,7-bisphosphate phosphatase (GMHEPPA), EC 3.1.3.82, 3.1.3.83
   D-Glycero-D-manno-heptose 1,7-bisphosphate + H2O => D-Glycero-D-manno-heptose 1-phosphate + phosphate  (cytosol)
   Genes: SEEE1757_RS39705

23. D-glycero-D-manno-hepose 1-phosphate adenyltransferase (GMHEPAT), EC 2.7.1.167, 2.7.7.70
   ATP + D-Glycero-D-manno-heptose 1-phosphate + H+ => ADP-D-glycero-D-manno-heptose + Diphosphate  (cytosol)

24. ADP-D-glycero-D-manno-heptose epimerase (AGMHE), EC 5.1.3.20
   ADP-D-glycero-D-manno-heptose => ADP-L-glycero-D-manno-heptose  (cytosol)
   Genes: SEEE1757_RS30990

25. dTDP-4-dehydrorhamnose reductase, reversible (TDPDRRr), EC 1.1.1.133
   dTDP-4-dehydro-6-deoxy-L-mannose(2-) + H+ + NADPH <=> dTDP-L-rhamnose + NADP+  (cytosol)
   Genes: SEEE1757_RS38540

26. UDP-3-O-acetylglucosamine deacetylase (UHGADA), EC 3.5.1.108
   H2O + UDP-3-O-(3-hydroxytetradecanoyl)-N-acetylglucosamine => Acetate + UDP-3-O-(3-hydroxytetradecanoyl)-D-glucosamine  (cytosol)
   Genes: SEEE1757_RS40295

27. UDP-3-O-(3-hydroxymyristoyl)glucosamine acyltransferase (U23GAAT), EC 2.3.1.191
   (R)-3-Hydroxytetradecanoyl-[acyl-carrier protein] + UDP-3-O-(3-hydroxytetradecanoyl)-D-glucosamine => acyl carrier protein + H+ + UDP-2,3-bis(3-hydroxytetradecanoyl)glucosamine  (cytosol)
   Genes: SEEE1757_RS39815

28. Lipid A disaccaride synthase (LPADSS), EC 2.4.1.182
   2,3-Bis(3-hydroxytetradecanoyl)-beta-D-glucosaminyl 1-phosphate + UDP-2,3-bis(3-hydroxytetradecanoyl)glucosamine => H+ + Lipid A Disaccharide + UDP  (cytosol)
   Genes: SEEE1757_RS39800

29. Tetraacyldisaccharide 4kinase (TDSK), EC 2.7.1.130
   ATP + Lipid A Disaccharide => ADP + H+ + 2,3,23-Tetrakis(beta-hydroxymyristoyl)-D-glucosaminyl-1,6-beta-D-glucosamine 1,4-bisphosphate  (cytosol)
   Genes: SEEE1757_RS32800

30. UDP-sugar hydrolase (USHD), EC 3.6.1.45
   H2O + UDP-2,3-bis(3-hydroxytetradecanoyl)glucosamine => 2 H+ + 2,3-Bis(3-hydroxytetradecanoyl)-beta-D-glucosaminyl 1-phosphate + UMP  (cytosol)
   Genes: SEEE1757_RS44990